A KEGG organism pathway
Organism: Mycobacterium tuberculosis EAI5 (Prokaryotes > Bacteria > Actinomycetota > Mycobacterium)
The steps and any description are KEGG's general ones. This genome's genes are matched to them by orthology.

Reaction sequence 1:
1. L-Aspartate => Iminoaspartate. L-Aspartate + Oxygen <=> Iminoaspartate + Hydrogen peroxide (R00481, EC 1.4.3.16). Catalysed by L-aspartate oxidase: M943_08315.
2. Iminoaspartate => Quinolinate. Quinolinate + 2 H2O + Orthophosphate <=> Iminoaspartate + Glycerone phosphate (R04292, EC 2.5.1.72). Catalysed by quinolinate synthase: M943_08310.
3. Quinolinate => Nicotinate D-ribonucleotide. Nicotinate D-ribonucleotide + Diphosphate + CO2 <=> Quinolinate + 5-Phospho-alpha-D-ribose 1-diphosphate (R03348, EC 2.4.2.19). Catalysed by nicotinate-nucleotide pyrophosphorylase (carboxylating): M943_08320.
4. Nicotinate D-ribonucleotide <=> Deamino-NAD+. ATP + Nicotinate D-ribonucleotide <=> Diphosphate + Deamino-NAD+ (R03005, EC 2.7.7.1, 2.7.7.18). Catalysed by nicotinate-nucleotide adenylyltransferase: M943_12510; HTH-type transcriptional regulator, transcriptional repressor of NAD biosynthesis genes: M943_01135.
5. Deamino-NAD+ => NAD+. ATP + Deamino-NAD+ + L-Glutamine + H2O <=> AMP + Diphosphate + NAD+ + L-Glutamate (R00257, EC 6.3.5.1). Catalysed by NAD+ synthase (glutamine-hydrolysing): M943_12605.

Further reactions:
  Succinate semialdehyde => Succinate. Succinate semialdehyde + NAD+ + H2O <=> Succinate + NADH + H+ (R00713, EC 1.2.1.16). Catalysed by succinate-semialdehyde dehydrogenase / glutarate-semialdehyde dehydrogenase: M943_01245, gabD2 (M943_09030).
  Succinate semialdehyde => Succinate. Succinate semialdehyde + NADP+ + H2O <=> Succinate + NADPH + H+ (R00714, EC 1.2.1.16, 1.2.1.79). Catalysed by succinate-semialdehyde dehydrogenase / glutarate-semialdehyde dehydrogenase: M943_01245, gabD2.
  Nicotinate D-ribonucleotide <=> Nicotinate. Nicotinate D-ribonucleotide + Diphosphate + ADP + Orthophosphate <=> Nicotinate + 5-Phospho-alpha-D-ribose 1-diphosphate + ATP + H2O + H+ (R01724, EC 6.3.4.21). Catalysed by nicotinate phosphoribosyltransferase: M943_02980, M943_06975.
  Nicotinate D-ribonucleoside <=> Nicotinate. Nicotinate D-ribonucleoside + Orthophosphate <=> Nicotinate + alpha-D-Ribose 1-phosphate + H+ (R02295, EC 2.4.2.1). Catalysed by purine-nucleoside phosphorylase: M943_17085.
  Deamino-NAD+ => Nicotinate D-ribonucleotide. Deamino-NAD+ + H2O <=> AMP + Nicotinate D-ribonucleotide (R03004, EC 3.6.1.22, 3.6.1.9). Catalysed by NAD+ diphosphatase: M943_16515; nucleoside triphosphate diphosphatase: M943_05370.
  Nicotinamide => Nicotinate. Nicotinamide + H2O <=> Nicotinate + Ammonia (R01268, EC 3.5.1.19). Catalysed by nicotinamidase/pyrazinamidase: M943_10590.
  NAD+ => Nicotinamide D-ribonucleotide. NAD+ + H2O <=> AMP + Nicotinamide D-ribonucleotide (R00103, EC 3.6.1.22, 3.6.1.9). Catalysed by NAD+ diphosphatase: M943_16515; nucleoside triphosphate diphosphatase: M943_05370.
  Nicotinamide D-ribonucleotide <=> NAD+. ATP + Nicotinamide D-ribonucleotide <=> Diphosphate + NAD+ (R00137, EC 2.7.7.1, 2.7.7.18). Catalysed by nicotinate-nucleotide adenylyltransferase: M943_12510; HTH-type transcriptional regulator, transcriptional repressor of NAD biosynthesis genes: M943_01135.
  NAD+ => NADP+. ATP + NAD+ <=> ADP + NADP+ (R00104, EC 2.7.1.23). Catalysed by NAD+ kinase: ppnK (M943_08825).
  NAD+ <=> NADP+. NADPH + NAD+ <=> NADP+ + NADH (R00112, EC 1.6.1.1). Catalysed by NAD(P) transhydrogenase: M943_14020.
  NAD+ => Nicotinamide. NAD+ + Histone N6-acetyl-L-lysine + H2O <=> Nicotinamide + Histone-L-lysine + O-Acetyl-ADP-ribose + H+ (R10633, EC 2.3.1.286). Catalysed by NAD-dependent protein deacetylase/lipoamidase: M943_06035.
  NAD+ => Nicotinamide. NAD+ + Protein N6-acetyl-L-lysine + H2O <=> Nicotinamide + Protein lysine + O-Acetyl-ADP-ribose + H+ (R10634, EC 2.3.1.286). Catalysed by NAD-dependent protein deacetylase/lipoamidase: M943_06035.
  NAD+ <=> NADP+. NADPH + NAD+ + H+ <=> NADP+ + NADH + H+ (R13176, EC 7.1.1.1). Catalysed by proton-translocating NAD(P)+ transhydrogenase subunit alpha: M943_00850, M943_00855; proton-translocating NAD(P)+ transhydrogenase subunit beta: M943_00860.
  Nicotinamide-beta-riboside <=> Nicotinamide. Nicotinamide-beta-riboside + Orthophosphate <=> Nicotinamide + alpha-D-Ribose 1-phosphate (R02294, EC 2.4.2.1). Catalysed by purine-nucleoside phosphorylase: M943_17085.
  Nicotinamide-beta-riboside => Nicotinamide D-ribonucleotide. ATP + Nicotinamide-beta-riboside <=> ADP + Nicotinamide D-ribonucleotide (R02324, EC 2.7.1.22). Catalysed by HTH-type transcriptional regulator, transcriptional repressor of NAD biosynthesis genes: M943_01135.

This pathway is Nicotinate and nicotinamide metabolism - Mycobacterium tuberculosis EAI5.
KEGG pathway mtx00760
Class: Metabolism > Metabolism of cofactors and vitamins

Modules complete in this genome:
  NAD biosynthesis, aspartate => quinolinate => NAD (M00115)
